Organism: Salmonella enterica subsp. enterica serovar Dublin str. CT02021853
Category: Metabolite Pathway / Metabolic
Propagated by homology from SMP0000903

Description
The degradation of galactose, also known as Leloir pathway, requires 3 main enzymes once Beta-D-galactose has been converted to galactose through an Aldose-1-epimerase. These are: galactokinase , galactose-1-phosphate uridylyltransferase and UDP-glucose 4-epimerase. Beta-D-galactose can be uptaken from the environment through a galactose proton symporter. It can also be produced by lactose degradation involving a lactose permease to uptake lactose from the environment and a beta-galactosidase to turn lactose into Beta-D-galactose. Galactose is degraded through the following process: Beta-D-galactose is introduced into the cytoplasm through a galactose proton symporter, or it can be synthesized from an alpha lactose that is introduced into the cytoplasm through a lactose permease. Alpha lactose interacts with water through a beta-galactosidase resulting in a beta-D-glucose and beta-D-galactose. Beta-D-galactose is isomerized into D-galactose. D-Galactose undergoes phosphorylation through a galactokinase, hence producing galactose 1 phosphate. On the other side of the pathway, a gluose-1-phosphate (product of the interaction of alpha-D-glucose 6-phosphate with a phosphoglucomutase resulting in a alpha-D-glucose-1-phosphate, an isomer of Glucose 1-phosphate, or an isomer of Beta-D-glucose 1-phosphate) interacts with UTP and a hydrogen ion in order to produce a uridine diphosphate glucose. This is followed by the interaction of galactose-1-phosphate with an established amount of uridine diphosphate glucose through a galactose-1-phosphate uridylyltransferase, which in turn output a glucose-1-phosphate and a uridine diphosphate galactose. The glucose -1-phosphate is transformed into a uridine diphosphate glucose through UTP--glucose-1-phosphate uridylyltransferase. The product, uridine diphosphate glucose, can undergo a reversible reaction in which it can be turned into uridine diphosphategalactose through an UDP-glucose 4-epimerase, and so the cycle can keep going as long as more lactose or galactose is imported into the cell.

Pathway: Galactose Degradation/Leloir Pathway (SMP0427614)